Fatty acid elongation in an organism or community that the file does not name
Subsystem of ThominisUnknown (maureencarey/paradigm), a genome-scale metabolic model of an organism or community that the file does not name. It holds 6 reactions and 1 gene.
The model file names no subsystems; reactions are grouped by the subsystem or pathway that their identifiers have in BiGG, VMH, KEGG or MetaCyc, so a group may be only a fragment of its pathway.

1. Fatty acyl CoA synthase  n C80CoA   lumped reaction, EC 2.3.1.86
   Acetyl-CoA + 9 H+ + 3 Malonyl CoA C24H33N7O19P3S + 6 NADPH => 3 CO2 + 3 CoA + 3 H2O + 6 NADP+ + Octanoyl-CoA (n-C8:0CoA)  (cytosol)
   Genes: THOM_1655-t26_1-p1

2. Fatty acyl CoA synthase  n C100CoA, EC 2.3.1.86
   3 H+ + Malonyl CoA C24H33N7O19P3S + 2 NADPH + Octanoyl-CoA (n-C8:0CoA) => CO2 + CoA + Decanoyl-CoA (n-C10:0CoA) + H2O + 2 NADP+  (cytosol)
   Genes: THOM_1655-t26_1-p1

3. Fatty acyl CoA synthase  n C120CoA, EC 2.3.1.86
   Decanoyl-CoA (n-C10:0CoA) + 3 H+ + Malonyl CoA C24H33N7O19P3S + 2 NADPH => CO2 + CoA + Dodecanoyl-CoA (n-C12:0CoA) + H2O + 2 NADP+  (cytosol)
   Genes: THOM_1655-t26_1-p1

4. Fatty acyl CoA synthase  n C140CoA, EC 2.3.1.86
   Dodecanoyl-CoA (n-C12:0CoA) + 3 H+ + Malonyl CoA C24H33N7O19P3S + 2 NADPH => CO2 + CoA + H2O + 2 NADP+ + Tetradecanoyl-CoA (n-C14:0CoA)  (cytosol)
   Genes: THOM_1655-t26_1-p1

5. Fatty acyl CoA synthase  n C160CoA, EC 2.3.1.86
   3 H+ + Malonyl CoA C24H33N7O19P3S + 2 NADPH + Tetradecanoyl-CoA (n-C14:0CoA) => CO2 + CoA + H2O + 2 NADP+ + Palmitoyl-CoA (n-C16:0CoA)  (cytosol)
   Genes: THOM_1655-t26_1-p1

6. Fatty acyl CoA synthase  n C180CoA, EC 2.3.1.86
   3 H+ + Malonyl CoA C24H33N7O19P3S + 2 NADPH + Palmitoyl-CoA (n-C16:0CoA) => CO2 + CoA + H2O + 2 NADP+ + Stearoyl-CoA (n-C18:0CoA)  (cytosol)
   Genes: THOM_1655-t26_1-p1